1382923.3 (emmamglass/Bacterial_Pathogens_GENRE_Database), a genome-scale metabolic model of Helicobacter pylori oki154: subsystems with one or two reactions
The model file names no subsystems; reactions are grouped by the subsystem or pathway that their identifiers have in BiGG, VMH, KEGG or MetaCyc, so a group may be only a fragment of its pathway.
The model names genes by KEGG entries, such as hpj:jhp_0637. These are probably homologs, not this organism's own genes.

Synthesis and degradation of ketone bodies
1. 3-Hydroxybutanoate:Nad+ Oxidoreductase, Glyoxysome, EC 1.1.1.30
   NAD + (R)-3-Hydroxybutanoate <-> NADH + H+ + Acetoacetate  (cytosol)
2. Succinyl-Coa:Acetoacetate Coa-Transferase, EC 2.8.3.5
   Acetoacetate + Succinyl-CoA <-> Succinate + Acetoacetyl-CoA  (cytosol)
   Genes: hpj:jhp_0637 or hpye:HPOKI154_03525 or bfv:C628_06315

beta-alanine biosynthesis II
1. Propionate--Coa Ligase, EC 6.2.1.1, 6.2.1.17
   ATP + CoA + Propionate -> Propionyl-CoA + PPi + AMP + H+  (cytosol)
   Genes: lok:Loa_02491

S-methyl-5'-thioadenosine degradation III
1. S-Methyl-5'-Thioadenosine Amidohydrolase, EC 3.5.4.31
   5-Methylthioadenosine + H2O + H+ <-> 5'-Deoxy-5'-methylthioinosine + NH3  (cytosol)
   Genes: mig:Metig_0166

Streptomycin biosynthesis
1. myo-Inositol:NAD+ 2-oxidoreductase, EC 1.1.1.18
   L-Inositol + NAD <-> 2-Inosose + NADH + H+  (cytosol)
   Genes: bsau:DWV08_14330
2. Hexokinase, EC 2.7.1.1, 2.7.1.2
   D-Glucose + ATP <-> ADP + H+ + D-glucose-6-phosphate  (cytosol)
   Genes: hps:HPSH_05665

cyanate degradation
1. Carbonic acid hydro-lyase, EC 4.2.1.1
   H2CO3 + H+ <-> H2O + CO2  (cytosol)
   Genes: arq:BWQ92_12045 or hpye:HPOKI154_08040 or mrm:A7982_13556 or hen:HPSNT_05925

base-degraded thiamine salvage
1. 4-amino-5-aminomethyl-2-methylpyrimidine aminohydrolase, EC 3.5.99.2
   NH3 + Toxopyrimidine -> (4-amino-2-methylpyrimidin-5-yl)methanaminium + H2O + H+  (cytosol)
   Genes: hpye:HPOKI154_06520

Tryptophan metabolism
1. Hydorogen-peroxide:hydrogen-peroxide oxidoreductase, EC 1.11.1.21, 1.11.1.6
   2 3-Hydroxyanthranilate + 4 O2 -> 2 O2- + Cinnavalininate + 2 H2O2 + 2 H+  (cytosol)
   Genes: hpye:HPOKI154_04460 or hpye:HPOKI154_02630
2. Indole Acetamide Hydrolase, EC 3.5.1.4
   Indole-3-acetamide + H2O -> Indoleacetate + NH3  (cytosol)
   Genes: hpys:HPSA20_0327 or vei:Veis_0353

Cyanoamino acid metabolism
1. Formamidase, EC 3.5.1.49
   Formamide + H2O -> NH3 + Formate  (cytosol)
   Genes: hps:HPSH_06405
2. (5-Glutamyl)-peptide:amino-acid 5-glutamyltransferase, EC 2.3.2.2
   L-3-Cyanoalanine + L-Glutamate <-> gamma-Glutamyl-beta-cyanoalanine + H2O  (cytosol)
   Genes: hpye:HPOKI154_05570

Pentose and glucuronate interconversions
1. GALU, EC 2.7.7.9
   UTP + Glucose-1-phosphate <-> UDP-glucose + PPi  (cytosol)
   Genes: hpye:HPOKI154_03305

beta-Alanine metabolism
1. L-Aspartate 1-Carboxy-Lyase (Beta-Alanine-Forming), EC 4.1.1.11, 4.1.1.15
   L-Aspartate + H+ -> beta-Alanine + CO2  (cytosol)
   Genes: hey:MWE_1561 or hpye:HPOKI154_07865
2. Pantoate:Beta-Alanine Ligase (Amp-Forming), EC 6.3.2.1
   beta-Alanine + Pantoate + ATP -> PAN + PPi + AMP + 2 H+  (cytosol)
   Genes: hpye:HPOKI154_08030

trehalose degradation I (low osmolarity)
1. R06113, EC 3.2.1.122, 3.2.1.93
   H2O + Trehalose 6-phosphate <-> beta-D-Glucose + beta-D-Glucose 6-phosphate  (cytosol)
   Genes: elp:P12B_c3817

Styrene degradation
1. Acrylamidase, EC 3.5.1.4
   Acrylamide + H2O -> Acrylate + NH3  (cytosol)
   Genes: hpys:HPSA20_0327 or vei:Veis_0353

Kdo transfer to lipid IVA III (Chlamydia)
1. Cmp-3-Deoxy-D-Manno-Oct-2-Ulosonate:(Kdo)2-Lipid Iva 3-Deoxy-D-Manno-Oct-2-Ulosonate Transferase [(2->8) Glycosidic Bond-Forming], EC 2.4.99.14
   CMP-KDO + kdo2-lipid iva <-> Kdo3-lipid IVA + CMP + H+  (cytosol)
   Genes: hhl:Halha_2401 or hpye:HPOKI154_04880 or aace:A0U92_05830

Zeatin biosynthesis
1. delta2-isopentenyl-diphosphate:tRNA isopentenyltransferase, EC 2.5.1.75
   DMAPP + tRNA <-> tRNA containing 6-isopentenyladenosine + PPi  (cytosol)
   Genes: hpye:HPOKI154_07045

molybdenum cofactor biosynthesis
1. ATP:molybdopterin adenylyltransferase, EC 2.7.7.75
   Molybdopterin + ATP <-> 5'-O-{[({[(5aR,8R,9aR)-2-amino-4-oxo-6-sulfanyl-7-sulfido-3,5,5a,8,9a,10-hexahydro-4H-pyrano[3,2-g]pteridin-8-yl]methoxy}phosphinato)oxy]phosphinato}adenosine + PPi  (cytosol)
   Genes: hpyd:HPOKI128_03820
2. Adenylyl-Molybdopterin:Molybdate Molybdate Transferase (Amp-Forming), EC 2.10.1.1
   Molybdate + 5'-O-{[({[(5aR,8R,9aR)-2-amino-4-oxo-6-sulfanyl-7-sulfido-3,5,5a,8,9a,10-hexahydro-4H-pyrano[3,2-g]pteridin-8-yl]methoxy}phosphinato)oxy]phosphinato}adenosine + H+ <-> Mo-molybdopterin + H2O + AMP  (cytosol)
   Genes: hpye:HPOKI154_00935 or aai:AARI_04680

Benzoate degradation
1. 4-oxalocrotonate tautomerase, EC 5.3.2.-, 5.3.2.6
   2-Hydroxymuconate <-> 4-Oxalocrotonate  (cytosol)
   Genes: hpyd:HPOKI128_04425

Xylene degradation
1. 2-Hydroxy-5-Methyl-Cis,Cis-Muconate 2-Oxo-5-Methyl-Cis-Muconate Isomerase, EC 5.3.2.-
   2-Hydroxy-5-methyl-cis,cis-muconate <-> 2-Oxo-5-methyl-cis-muconate  (cytosol)
   Genes: hpyd:HPOKI128_04425

Metabolism of xenobiotics by cytochrome P450
1. Trichloroethanol:NAD+ oxidoreductase, EC 1.1.1.1
   Chloral hydrate + NADH + H+ <-> Trichloroethanol + H2O + NAD  (cytosol)
   Genes: hya:HY04AAS1_1631

Chloroalkane and chloroalkene degradation
1. cis-3-Chloro-2-propene-1-ol:NAD+ oxidoreductase, EC 1.1.1.1
   cis-3-Chloro-2-propene-1-ol + NAD <-> cis-3-Chloroallyl aldehyde + NADH + H+  (cytosol)
   Genes: hya:HY04AAS1_1631
2. Reduced Ferredoxin:Acetylene Oxidoreductase (Atp-Hydrolysing), EC 1.18.6.1
   Ethyne + H2O + ATP + H+ + Reducedferredoxin <-> Ethylene + ADP + Phosphate + Oxidizedferredoxin  (cytosol)
   Genes: mvu:Metvu_0884

Naphthalene degradation
1. Alcohol:Nad+ Oxidoreductase, EC 1.1.1.1
   (2-Naphthyl)methanol + NAD <-> 2-Naphthaldehyde + NADH + H+  (cytosol)
   Genes: hya:HY04AAS1_1631
2. 1-Hydroxymethylnaphthalene:Nad+ Oxidoreductase, EC 1.1.1.1
   1-Naphthalenemethanol + NAD <-> 1-Naphthaldehyde + NADH + H+  (cytosol)
   Genes: hya:HY04AAS1_1631

Fatty Acid Degradation
1. primary_alcohol:NAD+ oxidoreductase, EC 1.1.1.1, 1.1.1.71
   1-Alcohol + NAD <-> RCHO + NADH + H+  (cytosol)
   Genes: hya:HY04AAS1_1631
2. Acetyl-Coa C-Acyltransferase, Putative / 3-Ketoacyl-Coa Thiolase, Putative, EC 2.3.1.9
   2 Acetyl-CoA <-> CoA + Acetoacetyl-CoA  (cytosol)
   Genes: hpye:HPOKI154_03515

Tyrosine metabolism
1. 3,4-Dihydroxyphenylglycolaldehyde Reductase, EC 1.1.1.1
   3,4-Dihydroxymandelaldehyde + NADH + H+ <-> 3,4-Dihydroxyphenylethyleneglycol + NAD  (cytosol)
   Genes: hya:HY04AAS1_1631

Retinol metabolism
1. Retinol Dehydrogenase, EC 1.1.1.1, 1.1.1.105
   Retinol + NAD <-> Retinal + NADH + H+  (cytosol)
   Genes: hya:HY04AAS1_1631

superpathway of seleno-compound metabolism
1. O3-Acetyl-L-serine acetate-lyase (adding hydrogen sulfide), EC 2.5.1.47
   O-Acetyl-L-serine + Selenide <-> Acetate + Selenocysteine  (cytosol)
   Genes: hpye:HPOKI154_00620

Biosynthesis of unsaturated fatty acids
1. rxn07573, EC 1.1.1.-
   3-Oxostearoyl-CoA + NADPH + H+ <-> 3-Hydroxystearoyl-CoA + NADP  (cytosol)
   Genes: hpye:HPOKI154_02880 or pmx:PERMA_1399

Galactose metabolism
1. 4-epimerase, EC 5.1.3.2
   UDP-glucose <-> UDP-galactose  (cytosol)
   Genes: hpye:HPOKI154_05440

Sphingolipid metabolism
1. Sulfatide sulfohydrolase, EC 3.1.6.1, 3.1.6.8
   Sulfatide + H2O <-> Cerebroside + Sulfate + H+  (cytosol)
   Genes: vir:X953_15095

Steroid hormone biosynthesis
1. Estrone 3-sulfate sulfohydrolase, EC 3.1.6.1, 3.1.6.2
   Estrone 3-sulfate + H2O -> Estrone + Sulfate + H+  (cytosol)
   Genes: vir:X953_15095

Biosynthesis of ansamycins
1. 1-deoxy-1-imino-D-erythrose 4-phosphate synthase, EC 2.2.1.1
   Aminofructose 6-phosphate + ribose-5-phosphate <-> Iminoerythrose 4-phosphate + Sedoheptulose7-phosphate  (cytosol)
   Genes: hpye:HPOKI154_01905

Carbon fixation in photosynthetic organisms
1. Transketolase, Putative, EC 2.2.1.1
   D-fructose-6-phosphate + Glyceraldehyde3-phosphate <-> D-Xylulose5-phosphate + D-Erythrose4-phosphate  (cytosol)
   Genes: hpye:HPOKI154_01905
2. Sedoheptulose 1,7-Bisphosphate D-Glyceraldehyde-3-Phosphate-Lyase, EC 4.1.2.-, 4.1.2.13
   Glycerone-phosphate + D-Erythrose4-phosphate <-> Sedoheptulose 1,7-bisphosphate  (cytosol)
   Genes: hhp:HPSH112_00860

Arachidonic acid metabolism
1. Phosphatidylcholine 2-acylhydrolase, EC 3.1.1.4
   Lecithin + H2O <-> Arachidonate + 2-Lysolecithin  (cytosol)
   Genes: hpye:HPOKI154_02720

Linoleic acid metabolism
1. Phosphatidylcholine 2-acylhydrolase, EC 3.1.1.4
   H2O + Lecithin <-> Linoleate + 2-Lysolecithin  (cytosol)
   Genes: hpye:HPOKI154_02720

alpha-Linolenic acid metabolism
1. rxn07650, EC 3.1.1.32
   H2O + Lecithin <-> Linolenate + 3-Lysolecithin  (cytosol)
   Genes: hpye:HPOKI154_02720
2. rxn07649, EC 3.1.1.4
   H2O + Lecithin <-> Linolenate + 2-Lysolecithin  (cytosol)
   Genes: hpye:HPOKI154_02720

enterobacterial common antigen biosynthesis
1. Udp-N-Acetyl-D-Glucosamine:Undecaprenyl-Phosphate N-Acetyl-D-Glucosamine Phosphotransferase, EC 2.7.8.33
   UDP-N-acetylglucosamine + Undecaprenylphosphate <-> Undecaprenyl diphospho N-acetyl-glucosamine + UMP  (cytosol)
   Genes: hpye:HPOKI154_00050

Fatty acid elongation
1. Acetyl-Coa C-Acyltransferase, Putative / 3-Ketoacyl-Coa Thiolase, Putative, EC 2.3.1.16, 2.3.1.9
   Butyryl-CoA + Acetyl-CoA <-> 3-Oxohexanoyl-CoA + CoA  (cytosol)
   Genes: hpye:HPOKI154_03515

superpathway of (Kdo)2-lipid A biosynthesis
1. D-Arabinose-5-Phosphate Aldose-Ketose-Isomerase, EC 5.3.1.13
   D-Ribulose5-phosphate <-> D-Arabinose5-phosphate  (cytosol)
   Genes: hpye:HPOKI154_07115

benzoyl-CoA degradation I (aerobic)
1. Benzoyl-Coa,Nadph:Oxygen Oxidoreductase (2,3-Hydroxylating), EC 1.14.12.21, 1.14.13.208
   Benzoyl-CoA + NADPH + O2 + H+ -> 2,3-Dihydro-2,3-dihydroxybenzoyl-CoA + H2O + NADP  (cytosol)
   Genes: ppk:U875_06790

Glycosphingolipid biosynthesis - ganglio series
1. N-Acetyl-D-galactosaminyl-(N-acetylneuraminyl)-D-galactosyl-D- glucosylceramide N-acetylhexosaminohydrolase, EC 3.2.1.52
   GM2 + H2O <-> N-Acetyl-beta-D-galactosamine + GM3  (cytosol)
   Genes: gdj:Gdia_1396

D-Alanine metabolism
1. ALAR, EC 5.1.1.1
   L-Alanine <-> D-Alanine  (cytosol)
   Genes: hpye:HPOKI154_04780
2. ALAALAr, EC 6.3.2.4
   2 D-Alanine + ATP -> ADP + Phosphate + H+ + Ala-Ala  (cytosol)
   Genes: hpyb:HPOKI102_03365

Phenylpropanoid biosynthesis
1. phenylacrylic acid decarboxylase, EC 4.1.1.-
   4-Coumarate + H+ -> 4-Vinylphenol + CO2  (cytosol)
   Genes: hpye:HPOKI154_07385
2. rxn02415, EC 4.1.1.-
   Caffeate + H+ -> 3,4-Dihydroxystyrene + CO2  (cytosol)
   Genes: hpye:HPOKI154_07385

Limonene and pinene degradation
1. Perillyl-alcohol:NAD+ oxidoreductase, EC 1.1.1.144
   Perillyl alcohol + NAD <-> Perillaldehyde + NADH + H+  (cytosol)
   Genes: ag:AAC25032

archaetidylserine and archaetidylethanolamine biosynthesis
1. rxn45744_c
   16 Oxidized-ferredoxins + (2S)-2,3-bis{[(3R,7R,11R)-3,7,11,15-tetramethylhexadecyl]oxy}propyl phosphate <-> 2,3-Bis-O-(geranylgeranyl)glycerol 1-phosphate + 16 Reduced-ferredoxins + 16 H+  (cytosol)

Steroid biosynthesis
1. (S)-2,3-Epoxysqualene mutase (cyclizing, cycloartenol-forming), EC 5.4.99.8
   Squalene 2,3-oxide <-> Cycloartenol  (cytosol)

ethylene biosynthesis III (microbes)
1. RXN-12539
   4-methylthio 2-oxobutyrate + Hydrogen oxide <-> 2 CO2 + MTTL + Ethylene  (cytosol)

L-lysine biosynthesis I
1. L-Aspartate-4-Semialdehyde Hydro-Lyase (Adding Pyruvate And Cyclizing), EC 4.2.1.52
   Pyruvate + L-Aspartate4-semialdehyde -> Dihydrodipicolinate + 2 H2O + H+  (cytosol)

superpathway of L-arginine, putrescine, and 4-aminobutanoate degradation
1. rxn41010_c, EC 6.3.1.11
   ATP + L-Glutamate + Putrescine -> ADP + Phosphate + H+  (cytosol)

superpathway of histidine, purine, and pyrimidine biosynthesis
1. rxn46468_c, EC 2.1.3.2
   Phosphate + H+ -> L-Aspartate + Carbamoylphosphate  (cytosol)

lovastatin biosynthesis
1. Acyl-Coa:Malonyl-Coa C-Acyltransferase (Decarboxylating, Oxoacyl- And Enoyl-Reducing, Thioester-Hydrolysing), EC 2.3.1.161
   11 NADPH + S-Adenosyl-L-methionine + Acetyl-CoA + 18 H+ + 8 Malonyl-CoA -> 6 H2O + 11 NADP + 9 CoA + 8 CO2 + S-Adenosyl-homocysteine + Dihydromonacolin L  (cytosol)

superpathway of mycolate biosynthesis
1. Cis,Cis-Delta19,31-C50:2-[Acp] Reductase
   a cis,cis-delta19,31-C50:2-[acp] + 2 S-Adenosyl-L-methionine <-> a C52-alpha-meroacyl-[acp] + 2 S-Adenosyl-homocysteine + 2 H+  (cytosol)
2. cis,cis-delta19,31-C50:2-[acp] reductase, EC 2.1.1.-
   a cis,cis-delta19,31-C50:2-[acp] <-> a C52-alpha-meroacyl-[acp]  (cytosol)

nitrogen fixation I (ferredoxin)
1. NITROGENASE-RXN, EC 1.18.6.1
   16 H2O + 16 ATP + N2 + 8 Reduced-ferredoxins <-> 16 ADP + 16 Phosphate + 2 NH3 + 6 H+ + H2 + 8 Oxidized-ferredoxins  (cytosol)

hydrogen sulfide biosynthesis II (mammalian)
1. rxn45238_c
   L-Cysteine <-> H2S + (2R)-2-azaniumyl-4-{[(2R)-2-azaniumyl-2-carboxylatoethyl]sulfanyl}butanoate  (cytosol)

pyridoxal 5'-phosphate biosynthesis II
1. Pyridoxal 5'-Phosphate Synthase (Glutamine Hydrolyzing), EC 4.3.3.6
   L-Glutamine + ribose-5-phosphate + Glyceraldehyde3-phosphate -> 3 H2O + Phosphate + Pyridoxal phosphate + L-Glutamate + H+  (cytosol)

lipoate biosynthesis and incorporation (yeast)
1. octanoyl-ACP:CoA transferase
   CoA + Octanoyl-ACP <-> Octanoyl-CoA + ACP  (cytosol)

nitrogen fixation II (flavodoxin)
1. Reduced Flavodoxin:Dinitrogen Oxidoreductase (Atp-Hydrolysing), EC 1.19.6.1
   H2O + ATP + 7 H+ + N2 + 6 Reduced-flavodoxins <-> ADP + Phosphate + 2 NH3 + 6 Oxidized-flavodoxins  (cytosol)

ethylene biosynthesis II (microbes)
1. 2-Oxoglutarate:Oxygen Oxidoreductase (Decarboxylating, Ethylene-Forming), EC 1.13.12.19
   O2 + 2-Oxoglutarate + 2 H+ -> H2O + 3 CO2 + Ethylene  (cytosol)

glycolate degradation II
1. RXN-1744
   H+ + 6 Glycolate -> 4 H2O + 2 CO2 + Acetate + 2 Succinate  (cytosol)

reductive acetyl coenzyme A pathway I (homoacetogenic bacteria)
1. 5-Methyltetrahydrofolate:Ferredoxin Oxidoreductase, EC 1.5.7.1
   5-Methyltetrahydrofolate + 2 Oxidized-ferredoxins <-> 2 H+ + 5-10-Methylenetetrahydrofolate + 2 Reduced-ferredoxins  (cytosol)

C4 photosynthetic carbon assimilation cycle, NAD-ME type
1. L-aspartate transport via diffusion (extracellular to periplasm)
   L-Aspartate [extracellular] <-> L-Aspartate [cytosol]